universe_draft (cdanielmachado/carveme): Nucleotide Salvage Pathway
Organism: an organism or community that the file does not name
171 reactions.
The model file names no subsystems; reactions are grouped by the subsystem or pathway that their identifiers have in BiGG, VMH, KEGG or MetaCyc, so a group may be only a fragment of its pathway.

reaction | equation | compartment | EC | gene rule | PMID
23PDE2pp: 2',3'-cyclic-nucleotide phosphodiesterase (UMP) (periplasm) | 2',3'-Cyclic UMP + H2O <=> 3'-UMP + H+ | periplasm | 3.1.4.16 | - | -
3NTD2pp: 3'-nucleotidase (UMP) (periplasm) | 3'-UMP + H2O <=> Phosphate + Uridine | periplasm | 3.1.3.6 | - | -
NTD2pp: 5'-nucleotidase (UMP) | H2O + UMP <=> Phosphate + Uridine | periplasm | 3.1.3.5 | - | -
23PDE4pp: 2',3'-cyclic-nucleotide phosphodiesterase (CMP) (periplasm) | 2',3'-Cyclic CMP + H2O <=> 3'-cmp + H+ | periplasm | 3.1.4.16 | - | -
3NTD4pp: 3'-nucleotidase (CMP) (periplasm) | 3'-cmp + H2O <=> Cytidine + Phosphate | periplasm | 3.1.3.6 | - | -
NTD4pp: 5'-nucleotidase (CMP) | CMP + H2O <=> Cytidine + Phosphate | periplasm | 3.1.3.91 | - | -
23PDE7pp: 2',3'-cyclic-nucleotide phosphodiesterase (AMP) (periplasm) | 2',3'-Cyclic AMP + H2O <=> 3'-AMP + H+ | periplasm | 3.1.4.16 | - | -
3NTD7pp: 3'-nucleotidase (AMP) (periplasm) | 3'-AMP + H2O <=> Adenosine + Phosphate | periplasm | 3.1.3.6 | - | -
NTD7pp: 5'-nucleotidase (AMP) | AMP + H2O <=> Adenosine + Phosphate | periplasm | 3.1.3.5 | - | -
23PDE9pp: 2',3'-cyclic-nucleotide phosphodiesterase (GMP) (periplasm) | 2',3'-Cyclic GMP + H2O <=> 3'-GMP + H+ | periplasm | 3.1.4.16 | - | -
3NTD9pp: 3'-nucleotidase (GMP) (periplasm) | 3'-GMP + H2O <=> Guanosine + Phosphate | periplasm | 3.1.3.6 | - | -
NTD9pp: 5'-nucleotidase (GMP) | GMP + H2O <=> Guanosine + Phosphate | periplasm | 3.1.3.5 | - | -
ADK1: Adenylate kinase | AMP + ATP <=> 2 ADP | cytosol | 2.7.4.3 | - | -
ADK3: Adentylate kinase (GTP) | AMP + GTP <=> ADP + GDP | cytosol | 2.7.4.4 | - | -
ADK4m: Adentylate kinase  ITP   mitochondrial | AMP + ITP <=> ADP + IDP | mitochondria | - | - | -
ADNCYC: Adenylate cyclase | ATP <=> CAMP + Diphosphate | cytosol | 4.6.1.1 | - | -
PDE1: 3',5'-cyclic-nucleotide phosphodiesterase | CAMP + H2O <=> AMP + H+ | cytosol | 3.1.4.53 | - | -
ADPRDP: ADPribose diphosphatase | ADPribose + H2O <=> AMP + 2 H+ + Alpha-D-Ribose 5-phosphate | cytosol | 3.6.1.13 | - | -
AMPN: AMP nucleosidase | AMP + H2O <=> Adenine + Alpha-D-Ribose 5-phosphate | cytosol | 3.2.2.4 | - | -
ADD: Adenine deaminase | Adenine + H+ + H2O <=> Hypoxanthine + Ammonium | cytosol | 3.5.4.2 | - | -
HXAND: Hypoxanthine dehydrogenase | H2O + Hypoxanthine + NAD+ <=> H+ + NADH + Xanthine | cytosol | 1.17.1.4 | - | -
GUAD: Guanine deaminase | Guanine + H+ + H2O <=> Ammonium + Xanthine | cytosol | 3.5.4.3 | - | -
PUNP7: Purine-nucleoside phosphorylase (Xanthosine) | Phosphate + Xanthosine <=> Alpha-D-Ribose 1-phosphate + Xanthine | cytosol | 2.4.2.1 | - | -
PUNP1: Purine-nucleoside phosphorylase (Adenosine) | Adenosine + Phosphate <=> Adenine + Alpha-D-Ribose 1-phosphate | cytosol | 2.4.2.1 | - | -
ADPT: Adenine phosphoribosyltransferase | Adenine + 5-Phospho-alpha-D-ribose 1-diphosphate <=> AMP + Diphosphate | cytosol | 2.4.2.8 | - | -
PUNP2: Purine-nucleoside phosphorylase (Deoxyadenosine) | Deoxyadenosine + Phosphate <=> 2-Deoxy-D-ribose 1-phosphate + Adenine | cytosol | 2.4.2.1 | - | -
DURIPP: Deoxyuridine phosphorylase | Deoxyuridine + Phosphate <=> 2-Deoxy-D-ribose 1-phosphate + Uracil | cytosol | 2.4.2.4 | - | -
PUNP4: Purine-nucleoside phosphorylase (Deoxyguanosine) | Deoxyguanosine + Phosphate <=> 2-Deoxy-D-ribose 1-phosphate + Guanine | cytosol | 2.4.2.4 | - | -
PUNP6: Purine-nucleoside phosphorylase (Deoxyinosine) | Deoxyinosine + Phosphate <=> 2-Deoxy-D-ribose 1-phosphate + Hypoxanthine | cytosol | 2.4.2.4 | - | -
TMDPP: Thymidine phosphorylase | Phosphate + Thymidine <=> 2-Deoxy-D-ribose 1-phosphate + Thymine | cytosol | 2.4.2.4 | - | -
HXPRT: Hypoxanthine phosphoribosyltransferase (Hypoxanthine) | Hypoxanthine + 5-Phospho-alpha-D-ribose 1-diphosphate <=> IMP + Diphosphate | cytosol | 2.4.2.8 | - | -
INSK: Insosine kinase | ATP + Inosine <=> ADP + H+ + IMP | cytosol | 2.7.1.73 | - | -
NTD11: 5'-nucleotidase (IMP) | H2O + IMP <=> Inosine + Phosphate | cytosol | 3.1.3.5 | - | -
ADA: Adenosine deaminase | Adenosine + H+ + H2O <=> Inosine + Ammonium | cytosol | 3.5.4.4 | - | -
INSH: Inosine hydrolase | H2O + Inosine <=> Hypoxanthine + D-Ribose | cytosol | 3.2.2.8 | - | -
PUNP5: Purine-nucleoside phosphorylase (Inosine) | Inosine + Phosphate <=> Hypoxanthine + Alpha-D-Ribose 1-phosphate | cytosol | 2.4.2.15 | - | -
PUNP3: Purine-nucleoside phosphorylase (Guanosine) | Guanosine + Phosphate <=> Guanine + Alpha-D-Ribose 1-phosphate | cytosol | 2.4.2.15 | - | -
GUAPRT: Guanine phosphoribosyltransferase | Guanine + 5-Phospho-alpha-D-ribose 1-diphosphate <=> GMP + Diphosphate | cytosol | 2.4.2.8 | - | -
GK1: Guanylate kinase (GMP:ATP) | ATP + GMP <=> ADP + GDP | cytosol | 2.7.4.8 | - | -
GSNK: Guanosine kinase | ATP + Guanosine <=> ADP + GMP + H+ | cytosol | 2.7.1.73 | - | -
GTPH1: GTP diphosphohydrolase | GTP + 2 H2O <=> GMP + 2 H+ + 2 Phosphate | cytosol | 3.6.1.5 | - | -
LDGUNPD: Linear diguanylate phosphodiesterase | H2O + 5-Phosphoguanylyl(3->5)guanosine <=> 2 GMP + H+ | cytosol | - | - | -
NDP3: Nucleoside diphosphatase  GDP | GDP + H2O <=> GMP + H+ + Phosphate | cytosol | 3.6.1.6 | - | -
NTD9: 5'-nucleotidase (GMP) | GMP + H2O <=> Guanosine + Phosphate | cytosol | 3.1.3.5 | - | -
NTPTP2: Nucleoside triphosphate tripolyhydrolase | GTP + H2O <=> Guanosine + Inorganic triphosphate | cytosol | - | - | -
NTPTP1: Nucleoside triphosphate tripolyhydrolase | DGTP + H2O <=> Deoxyguanosine + Inorganic triphosphate | cytosol | 3.1.5.1 | - | -
NTD8: 5'-nucleotidase (dGMP) | DGMP + H2O <=> Deoxyguanosine + Phosphate | cytosol | 3.1.3.89 | - | -
NTPP2: Nucleoside triphosphate pyrophosphorylase (gtp) | GTP + H2O <=> GMP + H+ + Diphosphate | cytosol | 3.6.1.8 | - | -
PDE4: 3',5'-cyclic-nucleotide phosphodiesterase | 3',5'-Cyclic GMP + H2O <=> GMP + H+ | cytosol | 3.1.4.35 | - | -
PYNP2r: Pyrimidine-nucleoside phosphorylase (uracil) | Phosphate + Uridine <=> Alpha-D-Ribose 1-phosphate + Uracil | cytosol | 2.4.2.3 | - | -
CSND: Cytosine deaminase | Cytosine + H+ + H2O <=> Ammonium + Uracil | cytosol | 3.5.4.1 | - | -
DURADx: Dihydrouracil dehydrogenase (NAD) | 5,6-dihydrouracil + NAD+ <=> H+ + NADH + Uracil | cytosol | 1.3.1.1 | - | -
PYROX: Pyrimidine oxygenase | H+ + NADH + O2 + Uracil <=> NAD+ + Ureidoacrylate peracid | cytosol | - | - | -
URACPAH: Peroxyureidoacrylate hydrolase | H2O + Ureidoacrylate peracid <=> Carbamate + H+ + Peroxyaminoacrylate | cytosol | 3.5.1.110 | - | -
CBMD: Carbamate deaminase | Carbamate + 2 H+ <=> CO2 + Ammonium | cytosol | 4.2.1.104 | - | -
POAACR: Peroxyaminoacrylate reductase | NADH + Peroxyaminoacrylate <=> 3-Aminoacrylate + H2O + NAD+ | cytosol | - | - | -
3AMACHYD: 3-aminoacrylate hydrolase | 3-Aminoacrylate + H+ + H2O <=> Malonate semialdehyde + Ammonium | cytosol | 3.5.1.- | - | -
MSAR: Malonic semialdehyde reductase | H+ + Malonate semialdehyde + NADPH <=> 3-Hydroxypropanoate + NADP+ | cytosol | 1.1.1.298 | - | -
UPPRT: Uracil phosphoribosyltransferase | 5-Phospho-alpha-D-ribose 1-diphosphate + Uracil <=> Diphosphate + UMP | cytosol | 2.4.2.9 | - | -
NDP7: Nucleoside diphosphatase  UDP | H2O + UDP <=> H+ + Phosphate + UMP | cytosol | 3.6.1.6 | - | -
NTD2: 5'-nucleotidase (UMP) | H2O + UMP <=> Phosphate + Uridine | cytosol | 3.1.3.5 | - | -
CYTD: Cytidine deaminase | Cytidine + H+ + H2O <=> Ammonium + Uridine | cytosol | 3.5.4.5 | - | -
URIK1: Uridine kinase  ATPUridine | ATP + Uridine <=> ADP + H+ + UMP | cytosol | 2.7.1.48 | - | -
NTPP8: Nucleoside triphosphate pyrophosphorylase (utp) | H2O + UTP <=> H+ + Diphosphate + UMP | cytosol | 3.6.1.8 | - | -
UMPK: UMP kinase | ATP + UMP <=> ADP + UDP | cytosol | 2.7.4.4 | - | -
URIK2: Uridine kinase (GTP:Uridine) | GTP + Uridine <=> GDP + H+ + UMP | cytosol | 2.7.1.48 | - | -
UTPH1: UTP diphosphohydrolase | 2 H2O + UTP <=> 2 H+ + 2 Phosphate + UMP | cytosol | 3.6.1.5 | - | -
XTSNH: Xanthosine hydrolase | H2O + Xanthosine <=> D-Ribose + Xanthine | cytosol | 3.2.2.1 | - | -
XAND: Xanthine dehydrogenase | H2O + NAD+ + Xanthine <=> H+ + NADH + Urate | cytosol | 1.17.1.4 | - | -
XPPT: Xanthine phosphoribosyltransferase | 5-Phospho-alpha-D-ribose 1-diphosphate + Xanthine <=> Diphosphate + Xanthosine 5'-phosphate | cytosol | 2.4.2.8 | - | -
NTD10: 5'-nucleotidase (XMP) | H2O + Xanthosine 5'-phosphate <=> Phosphate + Xanthosine | cytosol | 3.1.3.5 | - | -
NTPP11: Nucleoside triphosphate pyrophosphorylase (xtp) | H2O + XTP <=> H+ + Diphosphate + Xanthosine 5'-phosphate | cytosol | 3.6.1.66 | - | -
NTPP9: Nucleoside triphosphate pyrophosphorylase (itp) | H2O + ITP <=> H+ + IMP + Diphosphate | cytosol | 3.6.1.8 | - | -
CMPN: CMP nucleosidase | CMP + H2O <=> Cytosine + Alpha-D-Ribose 5-phosphate | cytosol | 3.2.2.10 | - | -
AP4AS: Ap4A synthetase | 2 ATP + H+ <=> P1,P4-Bis(5'-adenosyl) tetraphosphate + Diphosphate | cytosol | 2.7.7 | - | -
AP4AH: Ap4A hydrolase | P1,P4-Bis(5'-adenosyl) tetraphosphate + H2O <=> 2 ADP + 2 H+ | cytosol | 3.6.1.41 | - | -
AP5AH: Ap5A hydrolase | P1,P5-Bis(5'-adenosyl) pentaphosphate + H2O <=> ADP + ATP + 2 H+ | cytosol | 3.6.1.61 | - | -
ATPH1: ATP diphosphohydrolase | ATP + 2 H2O <=> AMP + 2 H+ + 2 Phosphate | cytosol | 3.6.1.5 | - | -
ATPHs: ATP amine hydrolysis (spontaneous) | ATP + H+ + H2O <=> ITP + Ammonium | cytosol | 3.5.4.18 | - | -
ADK4: Adentylate kinase (ITP) | AMP + ITP <=> ADP + IDP | cytosol | - | - | -
NTP10: Nucleoside-triphosphatase (ITP) | H2O + ITP <=> H+ + IDP + Phosphate | cytosol | 3.6.1.5 | - | -
CYTK1: Cytidylate kinase (CMP) | ATP + CMP <=> ADP + CDP | cytosol | 2.7.4.25 | - | -
CDPPH: CDP phosphohydrolase | CDP + H2O <=> CMP + H+ + Phosphate | cytosol | 3.6.1.6 | - | -
NDPK3: Nucleoside-diphosphate kinase (ATP:CDP) | ATP + CDP <=> ADP + CTP | cytosol | 2.7.4.6 | - | -
NTP5: Nucleoside-triphosphatase (CTP) | CTP + H2O <=> CDP + H+ + Phosphate | cytosol | 3.6.1.5 | - | -
PYK4: Pyruvate kinase(4) | CDP + H+ + Phosphoenolpyruvate <=> CTP + Pyruvate | cytosol | 2.7.1.40 | - | -
NTPP4: Nucleoside triphosphate pyrophosphorylase (ctp) | CTP + H2O <=> CMP + H+ + Diphosphate | cytosol | 3.6.1.8 | - | -
RNTR3: Ribonucleoside triphosphate reductase  CTP | CTP + Reduced thioredoxin <=> DCTP + H2O + Oxidized thioredoxin | cytosol | 1.17.4.2 | - | -
DCTPD: DCTP deaminase | DCTP + H+ + H2O <=> DUTP + Ammonium | cytosol | 3.5.4.13 | - | -
DUTPDP: DUTP diphosphatase | DUTP + H2O <=> DUMP + H+ + Diphosphate | cytosol | 3.6.1.23 | - | -
DURIK1: Deoxyuridine kinase (ATP:Deoxyuridine) | ATP + Deoxyuridine <=> ADP + DUMP + H+ | cytosol | 2.7.1.21 | - | -
NTD1: 5'-nucleotidase (dUMP) | DUMP + H2O <=> Deoxyuridine + Phosphate | cytosol | 3.1.3.89 | - | -
DCYTD: Deoxycytidine deaminase | Deoxycytidine + H+ + H2O <=> Deoxyuridine + Ammonium | cytosol | 3.5.4.5 | - | -
TMDS: Thymidylate synthase | DUMP + 5,10-Methylenetetrahydrofolate <=> 7,8-Dihydrofolate + DTMP | cytosol | 2.1.1.45 | - | -
DTMPK: DTMP kinase | ATP + DTMP <=> ADP + DTDP | cytosol | 2.7.4.9 | - | -
NDPK4: Nucleoside-diphosphate kinase (ATP:dTDP) | ATP + DTDP <=> ADP + DTTP | cytosol | 2.7.4.6 | - | -
NTPP7: Nucleoside triphosphate pyrophosphorylase (dttp) | DTTP + H2O <=> DTMP + H+ + Diphosphate | cytosol | 3.6.1.19 | - | -
NTD5: 5'-nucleotidase (dTMP) | DTMP + H2O <=> Phosphate + Thymidine | cytosol | 3.1.3.89 | - | -
TMDK1: Thymidine kinase (ATP:thymidine) | ATP + Thymidine <=> ADP + DTMP + H+ | cytosol | 2.7.1.21 | - | -
URIDK2r: Uridylate kinase (dUMP) | ATP + DUMP <=> ADP + DUDP | cytosol | 2.7.4.9 | - | -
NDPK6: Nucleoside-diphosphate kinase (ATP:dUDP) | ATP + DUDP <=> ADP + DUTP | cytosol | 2.7.4.6 | - | -
RNTR4: Ribonucleoside triphosphate reductase  UTP | Reduced thioredoxin + UTP <=> DUTP + H2O + Oxidized thioredoxin | cytosol | 1.17.4.2 | - | -
RNTR4c: Ribonucleoside-triphosphate reductase (UTP) (flavodoxin) | UTP + Flavodoxin (reduced) - obsolete <=> DUTP + H2O + Flavodoxin (oxidized) - obsolete | cytosol | - | - | -
RNTR4c2: Ribonucleoside-triphosphate reductase (UTP) (flavodoxin) | 2 Flavodoxin reduced + 2 H+ + UTP <=> DUTP + 2 Flavodoxin semi oxidized + H2O | cytosol | - | - | -
RNTR1c2: Ribonucleoside-triphosphate reductase (ATP) (flavodoxin) | ATP + 2 Flavodoxin reduced + 2 H+ <=> DATP + 2 Flavodoxin semi oxidized + H2O | cytosol | - | - | -
DATPHs: DATP amine hydrolysis (spontaneous) | DATP + H+ + H2O <=> DITP + Ammonium | cytosol | - | - | -
NTP11: Nucleoside-triphosphatase (dITP) | DITP + H2O <=> DIDP + H+ + Phosphate | cytosol | - | - | -
NTPP10: Nucleoside triphosphate pyrophosphorylase (ditp) | DITP + H2O <=> DIMP + H+ + Diphosphate | cytosol | 3.6.1.66 | - | -
NTD12: 5'-nucleotidase (dIMP) | DIMP + H2O <=> Deoxyinosine + Phosphate | cytosol | - | - | -
DADA: Deoxyadenosine deaminase | Deoxyadenosine + H+ + H2O <=> Deoxyinosine + Ammonium | cytosol | 3.5.4.4 | - | -
NDPK8: Nucleoside-diphosphate kinase (ATP:dADP) | ATP + DADP <=> ADP + DATP | cytosol | 2.7.4.6 | - | -
NTPP5: Nucleoside triphosphate pyrophosphorylase (datp) | DATP + H2O <=> DAMP + H+ + Diphosphate | cytosol | 3.6.1.19 | - | -
DADK: Deoxyadenylate kinase | ATP + DAMP <=> ADP + DADP | cytosol | 2.7.4.3 | - | -
RNDR1: Ribonucleoside-diphosphate reductase (ADP) | ADP + Reduced thioredoxin <=> DADP + H2O + Oxidized thioredoxin | cytosol | 1.17.4.1 | - | -
RNDR1b: Ribonucleoside-diphosphate reductase (ADP) (glutaredoxin) | ADP + Glutaredoxin (reduced) <=> DADP + Glutaredoxin (oxidized) + H2O | cytosol | - | - | -
RNDR2b: Ribonucleoside-diphosphate reductase (GDP) (glutaredoxin) | GDP + Glutaredoxin (reduced) <=> DGDP + Glutaredoxin (oxidized) + H2O | cytosol | - | - | -
DGK1: Deoxyguanylate kinase (dGMP:ATP) | ATP + DGMP <=> ADP + DGDP | cytosol | 2.7.4.8 | - | -
NDP4: Nucleoside diphosphatase  dGDP | DGDP + H2O <=> DGMP + H+ + Phosphate | cytosol | 3.1.3.5, 3.6.1.6 | - | -
NTPP1: Nucleoside triphosphate pyrophosphorylase (dgtp) | DGTP + H2O <=> DGMP + H+ + Diphosphate | cytosol | 3.6.1.19 | - | -
NDPK5: Nucleoside-diphosphate kinase (ATP:dGDP) | ATP + DGDP <=> ADP + DGTP | cytosol | 2.7.4.6 | - | -
NTP4: Nucleoside triphosphatase  dGTP | DGTP + H2O <=> DGDP + H+ + Phosphate | cytosol | 3.6.1, 3.6.1.15 | - | -
RNDR2: Ribonucleoside-diphosphate reductase (GDP) | GDP + Reduced thioredoxin <=> DGDP + H2O + Oxidized thioredoxin | cytosol | 1.17.4.1 | - | -
RNDR3: Ribonucleoside-diphosphate reductase (CDP) | CDP + Reduced thioredoxin <=> DCDP + H2O + Oxidized thioredoxin | cytosol | 1.17.4.1 | - | -
CYTK2: Cytidylate kinase (dCMP) | ATP + DCMP <=> ADP + DCDP | cytosol | 2.7.4.25 | - | -
NDPK7: Nucleoside-diphosphate kinase (ATP:dCDP) | ATP + DCDP <=> ADP + DCTP | cytosol | 2.7.4.6 | - | -
NTPP3: Nucleoside triphosphate pyrophosphorylase (dctp) | DCTP + H2O <=> DCMP + H+ + Diphosphate | cytosol | 3.6.1.65 | - | -
NTD3: 5'-nucleotidase (dCMP) | DCMP + H2O <=> Deoxycytidine + Phosphate | cytosol | 3.1.3.89 | - | -
RNTR3c: Ribonucleoside-triphosphate reductase (CTP) (flavodoxin) | CTP + Flavodoxin (reduced) - obsolete <=> DCTP + H2O + Flavodoxin (oxidized) - obsolete | cytosol | - | - | -
RNTR3c2: Ribonucleoside-triphosphate reductase (CTP) (flavodoxin) | CTP + 2 Flavodoxin reduced + 2 H+ <=> DCTP + 2 Flavodoxin semi oxidized + H2O | cytosol | - | - | -
RNTR2c2: Ribonucleoside-triphosphate reductase (GTP) (flavodoxin) | 2 Flavodoxin reduced + GTP + 2 H+ <=> DGTP + 2 Flavodoxin semi oxidized + H2O | cytosol | - | - | -
RNTR2: Ribonucleoside triphosphate reductase  GTP | GTP + Reduced thioredoxin <=> DGTP + H2O + Oxidized thioredoxin | cytosol | 1.17.4.2 | - | -
RNTR2c: Ribonucleoside-triphosphate reductase (GTP) (flavodoxin) | GTP + Flavodoxin (reduced) - obsolete <=> DGTP + H2O + Flavodoxin (oxidized) - obsolete | cytosol | - | - | -
RNTR1c: Ribonucleoside-triphosphate reductase (ATP) (flavodoxin) | ATP + Flavodoxin (reduced) - obsolete <=> DATP + H2O + Flavodoxin (oxidized) - obsolete | cytosol | - | - | -
RNTR1: Ribonucleoside triphosphate reductase  ATP | ATP + Reduced thioredoxin <=> DATP + H2O + Oxidized thioredoxin | cytosol | 1.17.4.2 | - | -
RNDR4: Ribonucleoside-diphosphate reductase (UDP) | Reduced thioredoxin + UDP <=> DUDP + H2O + Oxidized thioredoxin | cytosol | 1.17.4.1 | - | -
RNDR4b: Ribonucleoside-diphosphate reductase (UDP) (glutaredoxin) | Glutaredoxin (reduced) + UDP <=> DUDP + Glutaredoxin (oxidized) + H2O | cytosol | - | - | -
RNDR3b: Ribonucleoside-diphosphate reductase (CDP) (glutaredoxin) | CDP + Glutaredoxin (reduced) <=> DCDP + Glutaredoxin (oxidized) + H2O | cytosol | - | - | -
NTD6: 5'-nucleotidase (dAMP) | DAMP + H2O <=> Deoxyadenosine + Phosphate | cytosol | 3.1.3.89 | - | -
PYK2: Pyruvate kinase(2) | H+ + Phosphoenolpyruvate + UDP <=> Pyruvate + UTP | cytosol | 2.7.1.40 | - | -
PYK3: Pyruvate kinase(3) | GDP + H+ + Phosphoenolpyruvate <=> GTP + Pyruvate | cytosol | 2.7.1.40 | - | -
NDPK2: Nucleoside-diphosphate kinase (ATP:UDP) | ATP + UDP <=> ADP + UTP | cytosol | 2.7.4.6 | - | -
DGUNC: Diguanylate cyclase | 2 GTP <=> 2 Diphosphate + Cyclic diguanosine monophosphate | cytosol | - | - | -
GP4GH: Gp4G hydrolase | P1,P4-Bis(5'-guanosyl) tetraphosphate + H2O <=> 2 GDP + 2 H+ | cytosol | - | - | -
GTPHs: GTP amine hydrolysis (spontaneous) | GTP + H+ + H2O <=> Ammonium + XTP | cytosol | - | - | -
NTP12: Nucleoside-triphosphatase (XTP) | H2O + XTP <=> H+ + Phosphate + XDP | cytosol | 3.6.1 | - | -
GUACYC: Guanylate cyclase | GTP <=> 3',5'-Cyclic GMP + Diphosphate | cytosol | 4.6.1.2 | - | -
NDP1: Nucleoside diphosphatase  ADP | ADP + H2O <=> AMP + H+ + Phosphate | cytosol | 3.6.1.5 | - | -
NDP3g: Nucleoside diphosphatase  GDP   Golgi | GDP + H2O <=> GMP + H+ + Phosphate | golgi apparatus | 3.6.1.6 | - | -
NDPK1: Nucleoside-diphosphate kinase (ATP:GDP) | ATP + GDP <=> ADP + GTP | cytosol | 2.7.4.6 | - | -
NNATr: Nicotinate-nucleotide adenylyltransferase | ATP + H+ + Nicotinate D-ribonucleotide <=> Deamino-NAD+ + Diphosphate | cytosol | 2.7.7.18 | - | -
NTD10pp: 5'-nucleotidase (XMP) | H2O + Xanthosine 5'-phosphate <=> Phosphate + Xanthosine | periplasm | 3.1.3.5 | - | -
NTD11pp: 5'-nucleotidase (IMP) | H2O + IMP <=> Inosine + Phosphate | periplasm | 3.1.3.5 | - | -
NTD12pp: 5'-nucleotidase (dIMP) (periplasm) | DIMP + H2O <=> Deoxyinosine + Phosphate | periplasm | - | - | -
NTD1pp: 5'-nucleotidase (dUMP) | DUMP + H2O <=> Deoxyuridine + Phosphate | periplasm | 3.1.3.89 | - | -
NTD3pp: 5'-nucleotidase (dCMP) | DCMP + H2O <=> Deoxycytidine + Phosphate | periplasm | 3.1.3.89 | - | -
NTD4: 5'-nucleotidase (CMP) | CMP + H2O <=> Cytidine + Phosphate | cytosol | 3.1.3.91 | - | -
CYTDK1: ATP:cytidine 5'-phosphotransferase | ATP + Cytidine <=> ADP + CMP + H+ | cytosol | 2.7.1.48 | - | -
CYTDK2: Cytidine kinase (GTP) | Cytidine + GTP <=> CMP + GDP + H+ | cytosol | 2.7.1.48 | - | -
NTD5pp: 5'-nucleotidase (dTMP) | DTMP + H2O <=> Phosphate + Thymidine | periplasm | 3.1.3.89 | - | -
NTD6pp: 5'-nucleotidase (dAMP) | DAMP + H2O <=> Deoxyadenosine + Phosphate | periplasm | 3.1.3.89 | - | -
NTD7: 5'-nucleotidase (AMP) | AMP + H2O <=> Adenosine + Phosphate | cytosol | 3.1.3.5 | - | -
ADNK1: Adenosine kinase | Adenosine + ATP <=> ADP + AMP + H+ | cytosol | 2.7.1.74 | - | -
NTD8pp: 5'-nucleotidase (dGMP) | DGMP + H2O <=> Deoxyguanosine + Phosphate | periplasm | 3.1.3.89 | - | -
NTP3: Nucleoside-triphosphatase (GTP) | GTP + H2O <=> GDP + H+ + Phosphate | cytosol | 3.6.5.6 | - | -
NTP3pp: Nucleoside-triphosphatase (GTP) (periplasm) | GTP + H2O <=> GDP + H+ + Phosphate | periplasm | 3.6.5.6 | - | -
NTPP6: Nucleoside triphosphate pyrophosphorylase (atp) | ATP + H2O <=> AMP + H+ + Diphosphate | cytosol | 3.6.1.8 | - | -
RNDR1n: Ribonucleoside diphosphate reductase  nuclear | ADP + Reduced thioredoxin <=> DADP + H2O + Oxidized thioredoxin | nucleus | 1.17.4.1 | - | -
RNDR2n: Ribonucleoside diphosphate reductase  GDP   nuclear | GDP + Reduced thioredoxin <=> DGDP + H2O + Oxidized thioredoxin | nucleus | 1.17.4.1 | - | -
RNDR3n: Ribonucleoside diphosphate reductase  CDP   nuclear | CDP + Reduced thioredoxin <=> DCDP + H2O + Oxidized thioredoxin | nucleus | 1.17.4.1 | - | -
RNDR4n: Ribonucleoside diphosphate reductase  UDP   nuclear | Reduced thioredoxin + UDP <=> DUDP + H2O + Oxidized thioredoxin | nucleus | 1.17.4.1 | - | -
URIDK2rn: Uridylate kinase  dUMP   nuclear | ATP + DUMP <=> ADP + DUDP | nucleus | 2.7.4.9 | - | -